One subsystem of SRR9206142.asm1 (Gibbons-Lab/2021_microbiome_course_data), a genome-scale metabolic model of an organism or community that the file does not name: 7 reactions and 8 genes.
The model file names no subsystems; reactions are grouped by the subsystem or pathway that their identifiers have in BiGG, VMH, KEGG or MetaCyc, so a group may be only a fragment of its pathway.

1. 1,3-propanediol dehydrogenase, EC 1.1.1.202
   3-Hydroxypropanal + H+ + NADH ⇌ 1,3-Propanediol + NAD+  (cytosol)
   Genes: k141_2407_124

2. Isobutyryl-CoA mutase, EC 5.4.99.13
   Butanoyl-CoA ⇌ Isobutyryl-CoA  (cytosol)
   Genes: k141_1726_31

3. Inositol 2-dehydrogenase, EC 1.1.1.18
   Myo-Inositol + NAD+ → 2-Inosose + H+ + NADH  (cytosol)
   Genes: k141_2225_169

4. 3-oxoacid CoA-transferase (Succinyl-CoA: acetoacetate), EC 2.8.3.5
   Acetoacetate + Succinyl-CoA ⇌ Acetoacetyl-CoA + Succinate  (cytosol)
   Genes: k141_2347_78

5. Fumarate reductase / succinate dehydrogenase (irreversible) (periplasmic, membrane potential dissipating)
   2 H+ [periplasm] + Menaquinone 8 [cytosol] + Succinate [cytosol] → Fumarate [cytosol] + 2 H+ [cytosol] + Menaquinol 8 [cytosol]
   Genes: k141_2318_101 and k141_2318_102 and k141_2318_103

6. Pyruvate,phosphate dikinase., EC 2.7.9.1
   ATP + Phosphate + Pyruvate → AMP + H+ + Phosphoenolpyruvate + Diphosphate  (cytosol)
   Genes: k141_2921_17

7. Vinylacetyl-CoA Delta-isomerase, EC 5.3.3.3
   Vinylacetyl-CoA ⇌ Crotonoyl-CoA  (cytosol)

Subsystem: Central Metabolism